# Nitrogen cycle - Flavobacterium agricola
KEGG pathway fag01310
Organism: Flavobacterium agricola (Prokaryotes > Bacteria > Bacteroidota > Flavobacterium)
Projected from a reference pathway through KEGG orthologs, so not all of it need apply to this organism.
Only part of this genome's gene assignments is listed here.
Class: Pathway map

[Reactions]
  Nitrite => Nitric oxide. Nitric oxide + H2O + Ferricytochrome c <=> Nitrite + Ferrocytochrome c + H+ (R00783, EC 1.7.2.1). Catalysed by nitrite reductase (NO-forming): nirK (K5I29_00425).
  Nitrite => Nitric oxide. Nitric oxide + H2O + Oxidized azurin <=> Nitrite + Reduced azurin + H+ (R00785, EC 1.7.2.1). Catalysed by nitrite reductase (NO-forming): nirK.
